# Cardiolipin Biosynthesis CL(a-13:0/i-17:0/i-16:0/i-14:0) (SMP0047056, PW047962)

Organism: Homo sapiens
Category: Disease

## Steps
1. NADH + Dihydroxyacetone phosphate + Hydrogen Ion => NAD + Glycerol 3-phosphate; catalysed by Glycerol-3-phosphate dehydrogenase [NAD(+)], cytoplasmic (GPD1)
2. Anteisotridecanoyl-CoA + Glycerol 3-phosphate => Coenzyme A + LPA(a-13:0/0:0); catalysed by Glycerol-3-phosphate acyltransferase 1, mitochondrial (GPAM)
3. Isoheptadecanoyl-CoA + LPA(a-13:0/0:0) => Coenzyme A + PA(a-13:0/i-17:0); catalysed by 1-acyl-sn-glycerol-3-phosphate acyltransferase epsilon (AGPAT5)
4. Cytidine triphosphate + PA(a-13:0/i-17:0) => CDP-DG(a-13:0/i-17:0) + Pyrophosphate; catalysed by Phosphatidate cytidylyltransferase 2 (CDS2); EC 2.7.7.41
5. CDP-DG(a-13:0/i-17:0) + Glycerol 3-phosphate => Cytidine monophosphate + PGP(a-13:0/i-17:0); catalysed by CDP-diacylglycerol--glycerol-3-phosphate 3-phosphatidyltransferase, mitochondrial (PGS1); EC 2.7.8.5
6. Water + PGP(a-13:0/i-17:0) => Phosphate + PG(a-13:0/i-17:0); catalysed by Phosphatidylglycerophosphatase and protein-tyrosine phosphatase 1 (PTPMT1)
7. CDP-DG(i-16:0/i-14:0) + PG(a-13:0/i-17:0) => Cytidine monophosphate + CL(a-13:0/i-17:0/i-16:0/i-14:0); catalysed by Cardiolipin synthase (CRLS1)

## Linked pathways
Glycolysis via Dihydroxyacetone phosphate

## Proteins
Phosphatidate cytidylyltransferase 2 (CDS2, O95674); Cardiolipin synthase (CRLS1, Q9UJA2); CDP-diacylglycerol--glycerol-3-phosphate 3-phosphatidyltransferase, mitochondrial (PGS1, Q32NB8); Glycerol-3-phosphate acyltransferase 1, mitochondrial (GPAM, Q9HCL2); Glycerol-3-phosphate dehydrogenase [NAD(+)], cytoplasmic (GPD1, P21695); Phosphatidylglycerophosphatase and protein-tyrosine phosphatase 1 (PTPMT1, Q8WUK0); 1-acyl-sn-glycerol-3-phosphate acyltransferase epsilon (AGPAT5, Q9NUQ2)

## Metabolites
Anteisotridecanoyl-CoA; CDP-DG(a-13:0/i-17:0); CDP-DG(i-16:0/i-14:0); CL(a-13:0/i-17:0/i-16:0/i-14:0); Coenzyme A; Cytidine monophosphate; Cytidine triphosphate; Dihydroxyacetone phosphate; Glycerol 3-phosphate; Hydrogen Ion; Isoheptadecanoyl-CoA; LPA(a-13:0/0:0); NAD; NADH; PA(a-13:0/i-17:0); PG(a-13:0/i-17:0); PGP(a-13:0/i-17:0); Phosphate; Pyrophosphate; Water

## Summary
Cardiolipin (CL) is an important component of the inner mitochondrial membrane where it constitutes about 20% of the total lipid composition. It is essential for the optimal function of numerous enzymes that are involved in mitochondrial energy metabolism. (Wikipedia) Cardiolipin biosynthesis occurs mainly in the mitochondria, but there also exists an alternative synthesis route for CDP-diacylglycerol that takes place in the endoplasmic reticulum. This second route may supplement this pathway. All membrane-localized enzymes are coloured dark green in the image. First, dihydroxyacetone phosphate (or glycerone phosphate) from glycolysis is used by the cytosolic enzyme glycerol-3-phosphate dehydrogenase [NAD(+)] to synthesize sn-glycerol 3-phosphate. Second, the mitochondrial outer membrane enzyme glycerol-3-phosphate acyltransferase esterifies an acyl-group to the sn-1 position of sn-glycerol 3-phosphate to form 1-acyl-sn-glycerol 3-phosphate (lysophosphatidic acid or LPA). Third, the enzyme 1-acyl-sn-glycerol-3-phosphate acyltransferase converts LPA into phosphatidic acid (PA or 1,2-diacyl-sn-glycerol 3-phosphate) by esterifying an acyl-group to the sn-2 position of the glycerol backbone. PA is then transferred to the inner mitochondrial membrane to continue cardiolipin synthesis. Fourth, magnesium-dependent phosphatidate cytidylyltransferase catalyzes the conversion of PA into CDP-diacylglycerol. Fifth, CDP-diacylglycerol--glycerol-3-phosphate 3-phosphatidyltransferase synthesizes phosphatidylglycerophosphate (PGP). Sixth, phosphatidylglycerophosphatase and protein-tyrosine phosphatase dephosphorylates PGP to form phosphatidylglycerol (PG). Last, cardiolipin synthase catalyzes the synthesis of cardiolipin by transferring a phosphatidyl group from a second CDP-diacylglycerol to PG. It requires a divalent metal cation cofactor. Newly synthesized cardiolipins undergo remodeling, a process carried out by the enzyme tafazzin. A mutated tafazzin gene disrupts this post-synthetic remodeling and causes Barth syndrome (BTHS), an X-linked human disease (PMID: 16973164). BTHS patients seem to lack acyl specificity and consequently, many potential cardiolipin species can exist (PMID: 16226238).

## References
PMID 16678169, PMID 21173190, PMID 22409430, PMID 18238778, PMID 16460752, PMID 24549054, PMID 7772607, PMID 14702039, PMID 17974005